Alanine and aspartate metabolism in Lachnospira multipara D15d
Subsystem of AGORA2 Lachnospira multipara D15d, a genome-scale metabolic model of Lachnospira multipara D15d, version 2.01. It holds 6 reactions and 7 genes.
Reactions are grouped by the subsystem they have in other AGORA2 strains.

1. Alanine Racemase, EC 5.1.1.1
   L-alanine <-> D-alanine  (cytoplasm)
   Genes: C4S25_RS06910

2. D-alanine--D-alanine ligase (EC 6.3.2.4)
   2 D-alanine + ATP -> ADP + D-Alanyl-D-alanine + H+ + phosphate  (cytoplasm)

3. Argininosuccinate Synthase, EC 6.3.4.5
   L-aspartate + ATP + L-citrulline -> AMP + N(omega)-(L-Arginino)succinate + H+ + Diphosphate  (cytoplasm)
   Genes: C4S25_RS08870

4. Asparagine Synthase (Glutamine-Hydrolysing), EC 6.3.5.4
   L-aspartate + ATP + L-glutamine + H2O -> AMP + L-asparagine + L-glutamate + H+ + Diphosphate  (cytoplasm)
   Genes: C4S25_RS08585

5. L-Asparagine Amidohydrolase / Cyanoamino Acid Metabolism / Nitrogen Metabolism Ec:3.5.1.1 Ec:3.5.1.38
   L-asparagine + H2O -> L-aspartate + Ammonium  (cytoplasm)
   Genes: C4S25_RS06220

6. Aspartate Transaminase, EC 2.6.1.1
   2-Oxoglutarate + L-aspartate <-> L-glutamate + Oxaloacetate  (cytoplasm)
   Genes: C4S25_RS08995 or C4S25_RS08665 or C4S25_RS04065